AAA044D11 (celawson87/reverseEcology): Valine, leucine and isoleucine degradation
Organism: an organism or community that the file does not name
11 reactions and 8 genes.
The model file names no subsystems; reactions are grouped by the subsystem or pathway that their identifiers have in BiGG, VMH, KEGG or MetaCyc, so a group may be only a fragment of its pathway.

- Methacrylyl-CoA + H2O <-> (S)-3-Hydroxyisobutyryl-CoA in the cytosol. (S)-3-Hydroxyisobutyryl-CoA hydro-lyase (EC 4.2.1.17), encoded by AAA044D11_CDS_1517 or AAA044D11_CDS_1495.
- 2-methyl-3-hydroxy-butyryl-CoA + NAD <-> 2-Methylacetoacetyl-CoA + NADH + H+ in the cytosol. (2S,3S)-3-hydroxy-2-methylbutanoyl-CoA:NAD+ oxidoreductase (EC 1.1.1.178, 1.1.1.35), encoded by unknown gene and (AAA044D11_CDS_2026 or AAA044D11_CDS_1495).
- Propionyl-CoA + Acetyl-CoA <-> 2-Methylacetoacetyl-CoA + CoA in the cytosol. Propanoyl-CoA:acetyl-CoA C-acyltransferase (EC 2.3.1.16, 2.3.1.9), encoded by AAA044D11_CDS_1579 or AAA044D11_CDS_1496.
- 2-Oxoglutarate + L-Leucine <-> 4MOP + L-Glutamate in the cytosol. L-Leucine:2-oxoglutarate aminotransferase (EC 2.6.1.42, 2.6.1.6, 2.6.1.67), encoded by AAA044D11_CDS_2226.
- 2-Oxoglutarate + L-Isoleucine <-> 3MOP + L-Glutamate in the cytosol. L-Isoleucine:2-oxoglutarate aminotransferase (EC 2.6.1.42), encoded by AAA044D11_CDS_2226.
- 2-Oxoglutarate + L-Valine <-> 3-Methyl-2-oxobutanoate + L-Glutamate in the cytosol. L-Valine:2-oxoglutarate aminotransferase (EC 2.6.1.42, 2.6.1.6), encoded by AAA044D11_CDS_2226.
- Isovaleryl-CoA + Dihydrolipoamide <-> CoA + S-(3-Methylbutanoyl)-dihydrolipoamide-E in the cytosol. 3-methylbutanoyl-CoA:enzyme N6-(dihydrolipoyl)lysine (EC 2.3.1.168), encoded by AAA044D11_CDS_1536.
- L-methylmalonyl-CoA <-> Succinyl-CoA in the cytosol. 2 Methyl 3 oxopropanoyl CoA CoA carbonylmutase (EC 5.4.99.2), encoded by AAA044D11_CDS_1584.
- Dihydrolipoamide + 2-Methylbutyryl-CoA <-> CoA + S-(2-Methylbutanoyl)-dihydrolipoamide-E in the cytosol. (S)-2-methylbutanoyl-CoA:enzyme N6-(dihydrolipoyl)lysine (EC 2.3.1.168), encoded by AAA044D11_CDS_1536.
- 2-methyl-3-hydroxy-butyryl-CoA <-> H2O + Tiglyl-CoA in the cytosol. (2S,3S)-3-Hydroxy-2-methylbutanoyl-CoA hydro-liase (EC 4.2.1.17), encoded by AAA044D11_CDS_1517 or AAA044D11_CDS_1495.
- Dihydrolipoamide + Isobutyryl-CoA <-> S-(2-Methylpropionyl)-dihydrolipoamide + CoA in the cytosol. 2-methylpropanoyl-CoA:enzyme N6-(dihydrolipoyl)lysine (EC 2.3.1.168), encoded by AAA044D11_CDS_1536.

Genes: AAA044D11_CDS_1517, AAA044D11_CDS_1495, AAA044D11_CDS_2026, AAA044D11_CDS_2226, AAA044D11_CDS_1536, AAA044D11_CDS_1579, AAA044D11_CDS_1496, AAA044D11_CDS_1584